Gut microbiome atlas model msp_0903: Sulfur metabolism
Organism: Oscillibacter sp. 57 20 (metagenomic species pangenome msp_0903)
4 reactions.
The model file names no subsystems; reactions are grouped by the subsystem or pathway that their identifiers have in BiGG, VMH, KEGG or MetaCyc, so a group may be only a fragment of its pathway.

- H2O + 3-phosphoadenylylsulfate → Phosphate + H+ + APS in the cytosol. 3'-Phospho-5'-adenylyl sulfate 3'(2')-phosphohydrolase (EC 3.1.3.7), no gene assigned.
- H2O + O2 + S → H+ + Sulfite in the cytosol. Sulfur:oxygen oxidoreductase (EC 1.13.11.18), no gene assigned.
- H2O + O2 + Sulfite → H2O2 + Sulfate + H+ in the cytosol. Sulfite:oxygen oxidoreductase (EC 1.8.3.1), no gene assigned.
- Sulfite + Thiocyanate → HCN + H2S2O3 in the cytosol. thiosulfate:cyanide sulfurtranserase (EC 2.8.1.1), no gene assigned.